Lysine metabolism in Staphylococcus aureus subsp aureus 21269
Subsystem of AGORA2 Staphylococcus aureus subsp aureus 21269, a genome-scale metabolic model of Staphylococcus aureus subsp aureus 21269, version 2.01. It holds 8 reactions and 11 genes.

1. 4-hydroxy-tetrahydrodipicolinate synthase (4HTHDS)
   L-Aspartate 4-semialdehyde + Pyruvate ⇌ 4-hydroxy-tetrahydrodipicolinate + Water + proton  (cytosol)
   Genes: 904749.3.1563.peg

2. 4-hydroxy-tetrahydrodipicolinate reductase (4HTHDR)
   4-hydroxy-tetrahydrodipicolinate + proton + Nicotinamide adenine dinucleotide - reduced ⇌ Water + Nicotinamide adenine dinucleotide + 2,3,4,5-Tetrahydrodipicolinate  (cytosol)
   Genes: 904749.3.1564.peg

3. L,L-diaminopimelate aminotransferase (irreversible) (26DAPLLATi)
   L-glutamate + Water + proton + 2,3,4,5-Tetrahydrodipicolinate → LL-2,6-Diaminoheptanedioate + 2-Oxoglutarate  (cytosol)
   Genes: 904749.3.1565.peg

4. diaminopimelate epimerase (DAPE), EC 5.1.1.7
   LL-2,6-Diaminoheptanedioate ⇌ meso-2,6-Diaminoheptanedioate  (cytosol)
   Genes: SA21269_RS12040

5. diaminopimelate decarboxylase (DAPDC), EC 4.1.1.20
   meso-2,6-Diaminoheptanedioate + proton → Carbon dioxide + L-lysine  (cytosol)
   Genes: 904749.3.1501_21.peg or 904749.3.252_21.peg

6. lysine decarboxylase (LYSDC), EC 4.1.1.18
   proton + L-lysine → 1,5-Diaminopentane + Carbon dioxide  (cytosol)
   Genes: SA21269_RS08815

7. Acetyl-L,L-diaminopimelate aminotransferase (ACEDIPIT), EC 2.6.1.-
   2-Oxoglutarate + N6-Acetyl-LL-2,6-diaminoheptanedioate ⇌ N Acetyl L 2 amino 6 oxopimelate + L-glutamate  (cytosol)
   Genes: 904749.3.1566.peg or 904749.3.28.peg or 904749.3.878.peg

8. N-acetyl-L,L-diaminopimelate deacetylase irreversible (DAPDAi)
   Water + N6-Acetyl-LL-2,6-diaminoheptanedioate → LL-2,6-Diaminoheptanedioate + Acetate  (cytosol)
   Genes: 904749.3.1567_18.peg